Tryptophan metabolism in Butyricimonas virosa DSM 23226
Subsystem of . (ModelSEED/MicrobiomeNotebooks), a genome-scale metabolic model of Butyricimonas virosa DSM 23226. It holds 4 reactions and 2 genes.
The model file names no subsystems; reactions are grouped by the subsystem or pathway that their identifiers have in BiGG, VMH, KEGG or MetaCyc, so a group may be only a fragment of its pathway.

1. L-tryptophan indole-lyase (deaminating; pyruvate-forming), EC 4.1.99.1
   H2O + L-Tryptophan => NH3 + Pyruvate + indol  (cytosol)
   Genes: DKBBKL_18740

2. Indole-3-acetamide amidohydrolase, EC 3.5.1.4
   H2O + Indole-3-acetamide => NH3 + Indoleacetate  (cytosol)
   Genes: DKBBKL_18060

3. rxn02989
   2-Amino-3-carboxymuconate semialdehyde => H2O + Quinolinate  (cytosol)

4. 2-oxoadipate dehydrogenase complex, EC 1.2.4.2, 1.8.1.4, 2.3.1.61
   NAD + CoA + H+ + 2-Oxoadipate => NADH + CO2 + Glutaryl-CoA  (cytosol)

Genes: DKBBKL_18740, DKBBKL_18060